2420313.3 (emmamglass/PATHGENN): Vitamin B6 metabolism
Organism: Enterococcus sp. FDAARGOS_553
8 reactions and 8 genes.
The model file names no subsystems; reactions are grouped by the subsystem or pathway that their identifiers have in BiGG, VMH, KEGG or MetaCyc, so a group may be only a fragment of its pathway.
Gene identifiers with a prefix, such as rle:RL3415, appear to be sequence matches in KEGG and can belong to other species.

1. PYRIDOXINE-4-DEHYDROGENASE-RXN, EC 1.1.1.65
   Pyridoxol + NADP ⇌ Pyridoxal + NADPH + H+  (cytosol)
   Genes: rle:RL3415 or rru:Rru_A1059 or acm:AciX9_3274

2. Rxnbwi-11.D, EC 2.7.1.35
   ATP + Pyridoxal ⇌ Pyridoxal phosphate + ADP + H+  (cytosol)
   Genes: ega:AL523_09480 or ecas:ECBG_01386

3. NAD-dependent threonine 4-phosphate dehydrogenase, EC 1.1.1.262
   4-(Phosphonooxy)-threonine + NAD ⇌ 2-Amino-3-oxo-4-phosphonooxybutyrate + NADH + H+  (cytosol)
   Genes: rhj:HZY79_12550

4. rxn05116
   H+ + 2-Amino-3-oxo-4-phosphonooxybutyrate → CO2 + 3-Amino-2-oxopropyl phosphate  (cytosol)
   Genes: rhj:HZY79_12550

5. 2.7.1.35 (Plastidal), EC 2.7.1.-
   ATP + Pyridoxol ⇌ Pyridoxine phosphate + ADP + H+  (cytosol)
   Genes: ega:AL523_09480 or ecas:ECBG_01386

6. 2.7.1.35 (Plastidal)
   PM + ATP ⇌ Pyridoxamine phosphate + ADP + H+  (cytosol)
   Genes: ega:AL523_09480 or ecas:ECBG_01386

7. O-Phospho-4-hydroxy-L-threonine:2-oxoglutarate aminotransferase, EC 2.6.1.52
   4-(Phosphonooxy)-threonine + 2-Oxoglutarate ⇌ 2-Oxo-3-hydroxy-4-phosphobutanoate + L-Glutamate  (cytosol)
   Genes: ega:AL523_02005

8. O-Phospho-4-hydroxy-L-threonine phospho-lyase (adding water), EC 4.2.3.1
   H2O + 4-(Phosphonooxy)-threonine → 4-Hydroxy-L-threonine + Phosphate  (cytosol)
   Genes: ess:ATZ33_05430

Genes: rle:RL3415, rru:Rru_A1059, acm:AciX9_3274, rhj:HZY79_12550, ega:AL523_09480, ecas:ECBG_01386, ega:AL523_02005, ess:ATZ33_05430